One subsystem of 1196162.3 (emmamglass/PATHGENN), a genome-scale metabolic model of Listeria monocytogenes serotype 4b str. 10-0809: 6 reactions and 18 genes.
The model file names no subsystems; reactions are grouped by the subsystem or pathway that their identifiers have in BiGG, VMH, KEGG or MetaCyc, so a group may be only a fragment of its pathway.
The model names genes by KEGG entries, such as ttz:FHG85_12130. These are probably homologs, not this organism's own genes.

1. Monoacylglycerol Acylhydrolase, EC 3.1.1.23, 3.1.1.79
   Glyceride + H2O <=> Glycerol + Carboxylic acid + H+  (cytosol)
   Genes: ttz:FHG85_12130 or spik:EXU85_12640 or nwa:Nwat_1245 or thb:N186_08475 or ddh:Desde_0378

2. ATP:glycerol 3-phosphotransferase, EC 2.7.1.30
   ATP + Glycerol <=> ADP + H+ + Glycerol-3-phosphate  (cytosol)
   Genes: lmf:LMOf2365_1055 or lmf:LMOf2365_1557

3. Glycerol:Nad+ 2-Oxidoreductase, EC 1.1.1.6
   NAD + Glycerol <=> NADH + H+ + Glycerone  (cytosol)
   Genes: lmo:lmo0344 or cbut:ATN24_08780

4. Phosphatidylglycerol:Membrane-Derived-Oligosaccharide-D-Glucose Glycerophosphotransferase, EC 2.7.8.20
   Phosphatidylglycerol + Diglucosyl-diacylglycerol <=> Glycerophosphoglycoglycerolipid + 1,2-Diacyl-sn-glycerol  (cytosol)
   Genes: coh:EAV92_22245 or orn:DV701_17895 or lmo:lmo0927

5. ATP:1,2-diacylglycerol 3-phosphotransferase, EC 2.7.1.107
   ATP + 1,2-Diacyl-sn-glycerol <=> ADP + H+ + 1,2-diacyl-sn-glycerol 3-phosphate  (cytosol)
   Genes: bmur:ABE28_001040 or bcy:Bcer98_0300 or lmf:LMOf2365_1778 or apr:Apre_0330 or bcn:Bcen_1660

6. UDPglucose:1,2-diacylglycerol 3-D-glucosyltransferase, EC 2.4.1.157, 2.4.1.336
   UDP-glucose + 1,2-Diacyl-sn-glycerol <=> Glcbeta1->3acyl2Gro + UDP  (cytosol)
   Genes: gob:Gobs_4704

Genes: ttz:FHG85_12130, spik:EXU85_12640, nwa:Nwat_1245, thb:N186_08475, ddh:Desde_0378, coh:EAV92_22245, orn:DV701_17895, lmo:lmo0927, lmf:LMOf2365_1055, lmf:LMOf2365_1557, bmur:ABE28_001040, bcy:Bcer98_0300, lmf:LMOf2365_1778, apr:Apre_0330, bcn:Bcen_1660, gob:Gobs_4704, lmo:lmo0344, cbut:ATN24_08780

Subsystem: Glycerolipid metabolism